Cardiolipin Biosynthesis CL(a-13:0/i-19:0/a-25:0/i-18:0) (SMP0047615, PW048521)

Organism: Homo sapiens
Category: Disease

Steps
1. NADH + Dihydroxyacetone phosphate + Hydrogen Ion => NAD + Glycerol 3-phosphate; catalyst: Glycerol-3-phosphate dehydrogenase [NAD(+)], cytoplasmic (GPD1)
2. Anteisotridecanoyl-CoA + Glycerol 3-phosphate => Coenzyme A + LPA(a-13:0/0:0); catalyst: Glycerol-3-phosphate acyltransferase 1, mitochondrial (GPAM)
3. LPA(a-13:0/0:0) + Isononadecanoyl-CoA => Coenzyme A + PA(a-13:0/i-19:0); catalyst: 1-acyl-sn-glycerol-3-phosphate acyltransferase epsilon (AGPAT5)
4. Cytidine triphosphate + PA(a-13:0/i-19:0) => CDP-DG(a-13:0/i-19:0) + Pyrophosphate; catalyst: Phosphatidate cytidylyltransferase 2 (CDS2); EC 2.7.7.41
5. CDP-DG(a-13:0/i-19:0) + Glycerol 3-phosphate => Cytidine monophosphate + PGP(a-13:0/i-19:0); catalyst: CDP-diacylglycerol--glycerol-3-phosphate 3-phosphatidyltransferase, mitochondrial (PGS1); EC 2.7.8.5
6. Water + PGP(a-13:0/i-19:0) => PG(a-13:0/i-19:0) + Phosphate; catalyst: Phosphatidylglycerophosphatase and protein-tyrosine phosphatase 1 (PTPMT1)
7. PG(a-13:0/i-19:0) + CDP-DG(a-25:0/i-18:0) => CL(a-13:0/i-19:0/a-25:0/i-18:0) + Cytidine monophosphate; catalyst: Cardiolipin synthase (CRLS1)

Linked pathways
Glycolysis via Dihydroxyacetone phosphate

Proteins
Phosphatidate cytidylyltransferase 2 (CDS2, O95674); Cardiolipin synthase (CRLS1, Q9UJA2); CDP-diacylglycerol--glycerol-3-phosphate 3-phosphatidyltransferase, mitochondrial (PGS1, Q32NB8); Glycerol-3-phosphate acyltransferase 1, mitochondrial (GPAM, Q9HCL2); Glycerol-3-phosphate dehydrogenase [NAD(+)], cytoplasmic (GPD1, P21695); Phosphatidylglycerophosphatase and protein-tyrosine phosphatase 1 (PTPMT1, Q8WUK0); 1-acyl-sn-glycerol-3-phosphate acyltransferase epsilon (AGPAT5, Q9NUQ2)

Metabolites
Anteisotridecanoyl-CoA; CDP-DG(a-13:0/i-19:0); CDP-DG(a-25:0/i-18:0); CL(a-13:0/i-19:0/a-25:0/i-18:0); Coenzyme A; Cytidine monophosphate; Cytidine triphosphate; Dihydroxyacetone phosphate; Glycerol 3-phosphate; Hydrogen Ion; Isononadecanoyl-CoA; LPA(a-13:0/0:0); NAD; NADH; PA(a-13:0/i-19:0); PG(a-13:0/i-19:0); PGP(a-13:0/i-19:0); Phosphate; Pyrophosphate; Water

Description
Cardiolipin (CL) is an important component of the inner mitochondrial membrane where it constitutes about 20% of the total lipid composition. It is essential for the optimal function of numerous enzymes that are involved in mitochondrial energy metabolism. (Wikipedia) Cardiolipin biosynthesis occurs mainly in the mitochondria, but there also exists an alternative synthesis route for CDP-diacylglycerol that takes place in the endoplasmic reticulum. This second route may supplement this pathway. All membrane-localized enzymes are coloured dark green in the image. First, dihydroxyacetone phosphate (or glycerone phosphate) from glycolysis is used by the cytosolic enzyme glycerol-3-phosphate dehydrogenase [NAD(+)] to synthesize sn-glycerol 3-phosphate. Second, the mitochondrial outer membrane enzyme glycerol-3-phosphate acyltransferase esterifies an acyl-group to the sn-1 position of sn-glycerol 3-phosphate to form 1-acyl-sn-glycerol 3-phosphate (lysophosphatidic acid or LPA). Third, the enzyme 1-acyl-sn-glycerol-3-phosphate acyltransferase converts LPA into phosphatidic acid (PA or 1,2-diacyl-sn-glycerol 3-phosphate) by esterifying an acyl-group to the sn-2 position of the glycerol backbone. PA is then transferred to the inner mitochondrial membrane to continue cardiolipin synthesis. Fourth, magnesium-dependent phosphatidate cytidylyltransferase catalyzes the conversion of PA into CDP-diacylglycerol. Fifth, CDP-diacylglycerol--glycerol-3-phosphate 3-phosphatidyltransferase synthesizes phosphatidylglycerophosphate (PGP). Sixth, phosphatidylglycerophosphatase and protein-tyrosine phosphatase dephosphorylates PGP to form phosphatidylglycerol (PG). Last, cardiolipin synthase catalyzes the synthesis of cardiolipin by transferring a phosphatidyl group from a second CDP-diacylglycerol to PG. It requires a divalent metal cation cofactor. Newly synthesized cardiolipins undergo remodeling, a process carried out by the enzyme tafazzin. A mutated tafazzin gene disrupts this post-synthetic remodeling and causes Barth syndrome (BTHS), an X-linked human disease (PMID: 16973164). BTHS patients seem to lack acyl specificity and consequently, many potential cardiolipin species can exist (PMID: 16226238).

References
PMID 16678169, PMID 21173190, PMID 22409430, PMID 18238778, PMID 16460752, PMID 24549054, PMID 7772607, PMID 14702039, PMID 17974005